Phosphatidylinositol phosphate metabolism in Caenorhabditis elegans
Subsystem of kaleta_new (LewisLabUCSD/celegans_reconciliation), a genome-scale metabolic model of Caenorhabditis elegans. It holds 19 reactions and 14 genes.

1. phosphatidylinositol N-acetylglucosaminyltransferase (R_2_4_1_198_RXN_n), EC 2.4.1.198
   UDP-N-acetyl-D-glucosamine + Phosphatidylinositol → H+ + UDP + 6-(N-acetyl-D-glucosaminyl)-1-phosphatidyl-1D-myo-inositol  (nucleus)
   Genes: pigc-1
   Note: Synonyms: none
proteins: T20D3.8
citations:

2. phosphatidylinositol N-acetylglucosaminyltransferase (R_2_4_1_198_RXN_m), EC 2.4.1.198
   UDP-N-acetyl-D-glucosamine + Phosphatidylinositol → H+ + UDP + 6-(N-acetyl-D-glucosaminyl)-1-phosphatidyl-1D-myo-inositol  (mitochondrion)
   Genes: (piga-1) or (pigq-1)
   Note: Synonyms: none
proteins: D2085.6, F01G4.5
citations:

3. phosphatidylinositol N-acetylglucosaminyltransferase (R_2_4_1_198_RXN_c), EC 2.4.1.198
   UDP-N-acetyl-D-glucosamine + Phosphatidylinositol → H+ + UDP + 6-(N-acetyl-D-glucosaminyl)-1-phosphatidyl-1D-myo-inositol  (cytosol)
   Genes: (piga-1) or (pigq-1) or (pigc-1)
   Note: Synonyms: none
proteins: D2085.6, F01G4.5, T20D3.8
citations:

4. N-acetylglucosaminylphosphatidylinositol deacetylase (R_3_1_1_69_RXN_c), EC 3.5.1.89
   H2O + 6-(N-acetyl-D-glucosaminyl)-1-phosphatidyl-1D-myo-inositol → H+ + 6-(alpha-D-glucosaminyl)-1-phosphatidyl-1D-myo-inositol + Acetate  (cytosol)
   Genes: pigl-1
   Note: Synonyms: ,N,-acetyl-D-glucosaminylphosphatidylinositol acetylhydrolase, ,N,-acetylglucosaminylphosphatidylinositol                          de-,N,-acetylase, GlcNAc-PI de-,N,-acetylase, GlcNAc-PI deacetylase, acetylglucosaminylphosphatidylinositol deacetylase
proteins: MONOMER909-5
citations:

5. RXN909 58 c (R_RXN909_58_c), EC 2.3.-.-
   6-(alpha-D-glucosaminyl)-1-phosphatidyl-1D-myo-inositol + Palmitoyl-CoA (n-C16:0CoA) → glucosaminyl-acylphosphatidylinositol + CoA  (cytosol)
   Note: Synonyms: none
citations:

6. RXN909 67 c (R_RXN909_67_c)
   glucosaminyl-acylphosphatidylinositol + Dolichyl phosphate D-mannose → Mannosyl-glucosaminyl-acylphosphatidylinositiol + H+ + Dolichol phosphate  (cytosol)
   Genes: pigm-1
   Note: Synonyms: none
proteins: B0491.1
citations:

7. RXN909 78 c (R_RXN909_78_c)
   Mannosyl-glucosaminyl-acylphosphatidylinositiol + Phosphatidylethanolamine → emgacpail + 1,2-diacylglycerol  (cytosol)
   Genes: pign-1
   Note: Synonyms: none
proteins: Y54E10BR.1
citations:

8. RXN909 154 c (R_RXN909_154_c)
   gpi + 1,2-diacylglycerol → em2emgacpail + Phosphatidylethanolamine  (cytosol)
   Note: Synonyms: none
citations:

9. RXN909 150 c (R_RXN909_150_c)
   em2emgacpail + Dolichyl phosphate D-mannose → ({[(mannosyl),(phosphoethanolaminyl)]-dimannosyl},{phosphoethanolaminyl})-mannosyl-glucosaminyl-acylphosphatidylinositol (M4B) + H+ + Dolichol phosphate  (cytosol)
   Note: Synonyms: none
citations:

10. M4CET3 c (R_M4CET3_c), EC 2.7.8.1
   m3emgacpail + Phosphatidylethanolamine → ({[(mannosyl),(phosphoethanolaminyl)]-dimannosyl},{phosphoethanolaminyl})-mannosyl-glucosaminyl-acylphosphatidylinositol (M4B) + 1,2-diacylglycerol  (cytosol)
   Genes: pigo-1
   Note: Synonyms: none
proteins: C27A12.9
citations:

11. H3ET c (R_H3ET_c)
   m2gacpail + Phosphatidylethanolamine → (mannosyl),(phosphoethanolaminyl)-mannosyl-glucosylaminyl-acylphosphatidylinositol (B) + 1,2-diacylglycerol  (cytosol)
   Genes: pign-1
   Note: Synonyms: none
proteins: Y54E10BR.1
citations:

12. RXN909 80 c (R_RXN909_80_c)
   (mannosyl),(phosphoethanolaminyl)-mannosyl-glucosylaminyl-acylphosphatidylinositol (B) + Dolichyl phosphate D-mannose → m2emgacpail + H+ + Dolichol phosphate  (cytosol)
   Note: Synonyms: none
citations:

13. RXN909 113 c (R_RXN909_113_c), EC 2.7.8.1
   m2emgacpail + Phosphatidylethanolamine → em2emgacpail + 1,2-diacylglycerol  (cytosol)
   Genes: pigo-1
   Note: Synonyms: none
proteins: C27A12.9
citations:

14. H4ET3 c (R_H4ET3_c), EC 2.7.8.1
   m3gacpail + Phosphatidylethanolamine → em3gacpail + 1,2-diacylglycerol  (cytosol)
   Genes: (pigo-1) or (pign-1)
   Note: Synonyms: none
proteins: C27A12.9, Y54E10BR.1
citations:

15. RXN909 79 c (R_RXN909_79_c)
   emgacpail + Dolichyl phosphate D-mannose → (mannosyl),(phosphoethanolaminyl)-mannosyl-glucosylaminyl-acylphosphatidylinositol (B) + H+ + Dolichol phosphate  (cytosol)
   Genes: pigv-1
   Note: Synonyms: none
proteins: T09B4.1
citations:

16. RXN909 323 c (R_RXN909_323_c)
   Mannosyl-glucosaminyl-acylphosphatidylinositiol + Dolichyl phosphate D-mannose → m2gacpail + H+ + Dolichol phosphate  (cytosol)
   Genes: pigv-1
   Note: Synonyms: none
proteins: T09B4.1
citations:

17. RXN909 266 c (R_RXN909_266_c)
   D-glucosaminylphosphatidylinositol + Palmitoyl-CoA (n-C16:0CoA) → glucosaminyl-acylphosphatidylinositol + CoA  (cytosol)
   Genes: pigw-1
   Note: Synonyms: none
proteins: MONOMER909-3884
citations:

18. RXN909 151 c (R_RXN909_151_c)
   glycophosphatidylinositol (GPI)-anchored protein precursor + gpi → Glycophosphatidylinositol (GPI) signal sequence (C-terminal peptide) + gpi_prot  (cytosol)
   Genes: (pigt-1) or (pigs-1) or (gpaa-1) or (pigu-1) or (pigk-1)
   Note: Synonyms: none
proteins: MONOMER909-1312, T14G10.7, MONOMER909-4500, T22C1.3, T05E11.6
citations:

19. RXN909 155 c (R_RXN909_155_c)
   Glycophosphatidylinositol (GPI) signal sequence (C-terminal peptide) + M LPAREN em RPAREN 3gacpail prot hs r → glycophosphatidylinositol (GPI)-anchored protein precursor + Mannosyl-3-(phosphoethanolaminyl-mannosyl)-glucosaminyl-acylphosphatidylinositol (M4A)  (cytosol)
   Genes: (pigt-1) or (pigk-1) or (gpaa-1) or (pigs-1) or (pigu-1)
   Note: Synonyms: none
proteins: MONOMER909-1312, T05E11.6, MONOMER909-4500, T14G10.7, T22C1.3
citations: